A KEGG organism pathway
Organism: Streptococcus parasanguinis FW213 (Prokaryotes > Bacteria > Bacilli > Streptococcus)
Derived from the reference map by orthology, which does not show that the pathway is active here.

Genes:
Spaf_0006: Transcription-repair coupling factor [K03723; EC 5.6.2.4]
Spaf_1691: excinuclease ABC, A subunit [K03701]
Spaf_1192: excinuclease ABC subunit B [K03702]
Spaf_1237: excinuclease ABC subunit C [K03703]
pcrA (Spaf_0789): ATP-dependent DNA helicase PcrA [K03657; EC 5.6.2.4]
polA (Spaf_0114): DNA polymerase I [K02335; EC 2.7.7.7]
ligA (Spaf_0854): DNA ligase [K01972; EC 6.5.1.2]

This pathway is Nucleotide excision repair - Streptococcus parasanguinis FW213.
KEGG pathway scf03420
Class: Genetic Information Processing > Replication and repair

Nucleotide excision repair (NER) is a mechanism to recognize and repair bulky DNA damage caused by compounds, environmental carcinogens, and exposure to UV-light. In humans hereditary defects in the NER pathway are linked to at least three diseases: xeroderma pigmentosum (XP), Cockayne syndrome (CS), and trichothiodystrophy (TTD). The repair of damaged DNA involves at least 30 polypeptides within two different sub-pathways of NER known as transcription-coupled repair (TCR-NER) and global genome repair (GGR-NER). TCR refers to the expedited repair of lesions located in the actively transcribed strand of genes by RNA polymerase II (RNAP II). In GGR-NER the first step of damage recognition involves XPC-hHR23B complex together with XPE complex (in prokaryotes, uvrAB complex). The following steps of GGR-NER and TCR-NER are similar.
